AGORA 1.03 Vibrio fluvialis PG41: Plant polysaccharide degradation
Organism: Vibrio fluvialis PG41
5 reactions and 2 genes.

1. Alpha-galactosidase (EC 3.2.1.22) (MANA4)
   H2O + mannotriose (beta-1,4) <-> D-Galactose + Melibiose  (cytosol)
   Genes: g.210314.CDS.2516

2. a-galactosidase (stachyose) (STYSGH)
   H2O + Stachyose <-> D-Galactose + Raffinose  (cytosol)
   Genes: g.210314.CDS.2516

3. Raffinose galactohydrolase (RAFGH), EC 3.2.1, 3.2.1.22
   H2O + Raffinose -> D-Galactose + Sucrose  (cytosol)
   Genes: g.210314.CDS.2516

4. sucrose hydrolyzing enzyme (SUCR), EC 2.4.1.10, 2.4.1.4, 2.4.1.9
   H2O + Sucrose -> D-Fructose + D-glucose  (cytosol)
   Genes: g.210314.CDS.2773

5. a-galactosidase (melibiose) (GALS3), EC 3.2.1.22
   H2O + Melibiose -> D-Galactose + D-glucose  (cytosol)
   Genes: g.210314.CDS.2516